De Novo Triacylglycerol Biosynthesis TG(i-24:0/i-17:0/10:0) (PW167906)

Organism: Bos taurus
Category: Metabolic
Propagated by homology from PW044022

Summary:
A triglyceride (TG, triacylglycerol, TAG, or triacylglyceride) is an ester derived from glycerol and three fatty acids. Triglycerides are the main constituents of body fat in humans and other animals, as well as vegetable fat. They are also present in the blood to enable the bidirectional transference of adipose fat and blood glucose from the liver, and are a major component of human skin oils. (Wikipedia) De novo biosynthesis of triglycerides is also known as the phosphatidic acid pathway, and it is mainly associated with the liver and adipose tissue. All membrane-localized enzymes are coloured dark green in the image. First, dihydroxyacetone phosphate (or glycerone phosphate) from glycolysis is used by the cytosolic enzyme glycerol-3-phosphate dehydrogenase [NAD(+)] to synthesize sn-glycerol 3-phosphate. Second, the mitochondrial outer membrane enzyme glycerol-3-phosphate acyltransferase esterifies an acyl-group to the sn-1 position of sn-glycerol 3-phosphate to form 1-acyl-sn-glycerol 3-phosphate (lysophosphatidic acid or LPA). The next three steps are localized to the endoplasmic reticulum membrane. The enzyme 1-acyl-sn-glycerol-3-phosphate acyltransferase converts LPA into phosphatidic acid (1,2-diacyl-sn-glycerol 3-phosphate) by esterifying an acyl-group to the sn-2 position of the glycerol backbone. Next, magnesium-dependent phosphatidate phosphatase catalyzes the conversion of phosphatidic acid into diacylglycerol. Last, the enzyme diacylglycerol O-acyltransferase synthesizes triacylglycerol from diacylglycerol and a fatty acyl-CoA.

Proteins:
Glycerol-3-phosphate dehydrogenase [NAD(+)], cytoplasmic (GPD1, Q5EA88)

Metabolites:
Coenzyme A; Decanoyl-CoA; DG(i-24:0/i-17:0/0:0); Dihydroxyacetone phosphate; Glycerol 3-phosphate; Hydrogen Ion; Isoheptadecanoyl-CoA; Isotetracosanoyl-CoA; LysoPA(i-24:0/0:0); NAD; NADH; PA(i-24:0/i-17:0); Phosphate; TG(i-24:0/i-17:0/10:0); Water

Reactions among these elements:
1. Dihydroxyacetone phosphate + NADH => Glycerol 3-phosphate + NAD; catalyst: Glycerol-3-phosphate dehydrogenase [NAD(+)], cytoplasmic (GPD1)
2. Isotetracosanoyl-CoA + Glycerol 3-phosphate => Coenzyme A + LysoPA(i-24:0/0:0); catalyst: Glycerol-3-phosphate acyltransferase (GNPAT)
3. LysoPA(i-24:0/0:0) + Isoheptadecanoyl-CoA => Coenzyme A + PA(i-24:0/i-17:0); catalyst: 1-Acyl-sn-glycerol-3-phosphate acyltransferase (AGPAT1)
4. PA(i-24:0/i-17:0) + Water => DG(i-24:0/i-17:0/0:0) + Phosphate; catalyst: Phosphatidate phosphatase
5. DG(i-24:0/i-17:0/0:0) + Decanoyl-CoA => TG(i-24:0/i-17:0/10:0) + Coenzyme A; catalyst: Diacylglycerol O-acyltransferase